A KEGG organism pathway
Organism: Vibrio vulnificus MO6-24/O (Prokaryotes > Bacteria > other Gammaproteobacteria > Vibrio)
The steps and any description are KEGG's general ones. This genome's genes are matched to them by orthology.
Only part of this genome's gene assignments is listed here.

Reaction sequence 1
1) beta-D-Glucose 6-phosphate => D-Glucono-1,5-lactone 6-phosphate. beta-D-Glucose 6-phosphate + NADP+ <=> D-Glucono-1,5-lactone 6-phosphate + NADPH + H+ (R02736, EC 1.1.1.363, 1.1.1.49). Catalysed by glucose-6-phosphate 1-dehydrogenase: VVMO6_01645. Alternatively: beta-D-Glucose 6-phosphate + NAD+ <=> D-Glucono-1,5-lactone 6-phosphate + NADH + H+ (R10907, EC 1.1.1.363). Catalysed by glucose-6-phosphate 1-dehydrogenase: VVMO6_01645.
2) D-Glucono-1,5-lactone 6-phosphate => 6-Phospho-D-gluconate. D-Glucono-1,5-lactone 6-phosphate + H2O <=> 6-Phospho-D-gluconate (R02035, EC 3.1.1.31). Catalysed by 6-phosphogluconolactonase: VVMO6_01644; 6-phosphogluconolactonase: VVMO6_04049.
3) 6-Phospho-D-gluconate => D-Ribulose 5-phosphate. 6-Phospho-D-gluconate + NADP+ <=> D-Ribulose 5-phosphate + CO2 + NADPH + H+ (R01528, EC 1.1.1.44). Catalysed by 6-phosphogluconate dehydrogenase: VVMO6_01643. Alternatively: 6-Phospho-D-gluconate + NAD+ <=> D-Ribulose 5-phosphate + CO2 + NADH + H+ (R10221, EC 1.1.1.343). Catalysed by 6-phosphogluconate dehydrogenase: VVMO6_01643.
4) D-Ribulose 5-phosphate <=> D-Xylulose 5-phosphate (R01529, EC 5.1.3.1). Catalysed by ribulose-phosphate 3-epimerase: VVMO6_00328.
5) From the product of step 3: D-Ribulose 5-phosphate <=> D-Ribose 5-phosphate. D-Ribose 5-phosphate <=> D-Ribulose 5-phosphate (R01056, EC 5.3.1.6). Catalysed by ribose 5-phosphate isomerase A: VVMO6_00456.
6) D-Ribose 5-phosphate + D-Xylulose 5-phosphate <=> Sedoheptulose 7-phosphate + D-Glyceraldehyde 3-phosphate. Sedoheptulose 7-phosphate + D-Glyceraldehyde 3-phosphate <=> D-Ribose 5-phosphate + D-Xylulose 5-phosphate (R01641, EC 2.2.1.1). Catalysed by transketolase: VVMO6_00445, VVMO6_04014.
7) Sedoheptulose 7-phosphate + D-Glyceraldehyde 3-phosphate <=> D-Erythrose 4-phosphate + D-Fructose 6-phosphate (R08575, EC 2.2.1.2). Catalysed by transaldolase: VVMO6_04013.
8) D-Erythrose 4-phosphate + D-Xylulose 5-phosphate <=> D-Fructose 6-phosphate + D-Glyceraldehyde 3-phosphate. D-Fructose 6-phosphate + D-Glyceraldehyde 3-phosphate <=> D-Erythrose 4-phosphate + D-Xylulose 5-phosphate (R01067, EC 2.2.1.1). Catalysed by transketolase: VVMO6_00445, VVMO6_04014.
9) D-Fructose 6-phosphate <=> alpha-D-Glucose 6-phosphate. alpha-D-Glucose 6-phosphate <=> D-Fructose 6-phosphate (R13199, EC 5.3.1.9). Catalysed by glucose-6-phosphate isomerase: VVMO6_00338.
10) alpha-D-Glucose 6-phosphate <=> beta-D-Glucose 6-phosphate (R02739, EC 5.3.1.9). Catalysed by glucose-6-phosphate isomerase: VVMO6_00338.

Reaction sequence 2
1) Acetyl-CoA + Oxaloacetate <=> Citrate. Citrate + CoA <=> Acetyl-CoA + H2O + Oxaloacetate (R00351, EC 2.3.3.1, 2.3.3.5). Catalysed by citrate synthase: VVMO6_02200; 2-methylcitrate synthase: VVMO6_01689.
2) Citrate => Isocitrate. Citrate <=> cis-Aconitate + H2O (R01325, EC 4.2.1.3). Catalysed by aconitate hydratase 2 / 2-methylisocitrate dehydratase: VVMO6_00551. Then: Isocitrate <=> cis-Aconitate + H2O (R01900, EC 4.2.1.3). Catalysed by aconitate hydratase 2 / 2-methylisocitrate dehydratase: VVMO6_00551. Alternatively: Citrate <=> Isocitrate (R01324, EC 4.2.1.3). Catalysed by aconitate hydratase 2 / 2-methylisocitrate dehydratase: VVMO6_00551.
3) Isocitrate => 2-Oxoglutarate. Isocitrate + NADP+ <=> Oxalosuccinate + NADPH + H+ (R01899, EC 1.1.1.42). Catalysed by isocitrate dehydrogenase: VVMO6_00988. Then: Oxalosuccinate <=> 2-Oxoglutarate + CO2 (R00268, EC 1.1.1.42). Catalysed by isocitrate dehydrogenase: VVMO6_00988. Alternatively: Isocitrate + NADP+ <=> 2-Oxoglutarate + CO2 + NADPH + H+ (R00267, EC 1.1.1.42). Catalysed by isocitrate dehydrogenase: VVMO6_00988.
4) 2-Oxoglutarate + Enzyme N6-(lipoyl)lysine => [Dihydrolipoyllysine-residue succinyltransferase] S-succinyldihydrolipoyllysine. 2-Oxoglutarate + Thiamin diphosphate <=> 3-Carboxy-1-hydroxypropyl-ThPP + CO2 (R00621, EC 1.2.4.2). Catalysed by 2-oxoglutarate dehydrogenase E1 component: VVMO6_02195. Then: 3-Carboxy-1-hydroxypropyl-ThPP + Enzyme N6-(lipoyl)lysine <=> [Dihydrolipoyllysine-residue succinyltransferase] S-succinyldihydrolipoyllysine + Thiamin diphosphate (R03316, EC 1.2.4.2). Catalysed by 2-oxoglutarate dehydrogenase E1 component: VVMO6_02195. Alternatively: 2-Oxoglutarate + Enzyme N6-(lipoyl)lysine <=> [Dihydrolipoyllysine-residue succinyltransferase] S-succinyldihydrolipoyllysine + CO2 (R01700, EC 1.2.4.2). Catalysed by 2-oxoglutarate dehydrogenase E1 component: VVMO6_02195.
5) [Dihydrolipoyllysine-residue succinyltransferase] S-succinyldihydrolipoyllysine => Succinyl-CoA + Enzyme N6-(dihydrolipoyl)lysine. Succinyl-CoA + Enzyme N6-(dihydrolipoyl)lysine <=> CoA + [Dihydrolipoyllysine-residue succinyltransferase] S-succinyldihydrolipoyllysine (R02570, EC 2.3.1.61). Catalysed by 2-oxoglutarate dehydrogenase E2 component (dihydrolipoamide succinyltransferase): VVMO6_02194.
6) Enzyme N6-(dihydrolipoyl)lysine => Enzyme N6-(lipoyl)lysine. Enzyme N6-(dihydrolipoyl)lysine + NAD+ <=> Enzyme N6-(lipoyl)lysine + NADH + H+ (R07618, EC 1.8.1.4). Catalysed by dihydrolipoyl dehydrogenase: VVMO6_00534.
7) Succinyl-CoA <=> Succinate. ATP + Succinate + CoA <=> ADP + Orthophosphate + Succinyl-CoA (R00405, EC 6.2.1.5). Catalysed by succinyl-CoA synthetase alpha subunit: VVMO6_02192; succinyl-CoA synthetase beta subunit: VVMO6_02193.
8) Succinate <=> Fumarate. Quinone + Succinate <=> Hydroquinone + Fumarate (R02164, EC 1.3.5.1). Catalysed by succinate dehydrogenase flavoprotein subunit: VVMO6_02197; succinate dehydrogenase iron-sulfur subunit: VVMO6_02196; succinate dehydrogenase cytochrome b subunit: VVMO6_02199; succinate dehydrogenase membrane anchor subunit: VVMO6_02198; succinate dehydrogenase flavoprotein subunit: VVMO6_00219; succinate dehydrogenase iron-sulfur subunit: VVMO6_00218; succinate dehydrogenase subunit C: VVMO6_00217; succinate dehydrogenase subunit D: VVMO6_00216.
9) Fumarate <=> (S)-Malate. (S)-Malate <=> Fumarate + H2O (R01082, EC 4.2.1.2). Catalysed by fumarate hydratase, class I: VVMO6_01140.
10) (S)-Malate <=> Oxaloacetate. (S)-Malate + NAD+ <=> Oxaloacetate + NADH + H+ (R00342, EC 1.1.1.37). Catalysed by malate dehydrogenase: VVMO6_02669.

Reaction sequence 3
1) Glycerone phosphate <=> D-Glyceraldehyde 3-phosphate. D-Glyceraldehyde 3-phosphate <=> Glycerone phosphate (R01015, EC 5.3.1.1). Catalysed by triosephosphate isomerase (TIM): VVMO6_00288.
2) D-Glyceraldehyde 3-phosphate <=> 3-Phospho-D-glyceroyl phosphate. D-Glyceraldehyde 3-phosphate + Orthophosphate + NAD+ <=> 3-Phospho-D-glyceroyl phosphate + NADH + H+ (R01061, EC 1.2.1.12). Catalysed by glyceraldehyde 3-phosphate dehydrogenase (phosphorylating): VVMO6_02081, VVMO6_04135.
3) 3-Phospho-D-glyceroyl phosphate <=> 3-Phospho-D-glycerate. ATP + 3-Phospho-D-glycerate <=> ADP + 3-Phospho-D-glyceroyl phosphate (R01512, EC 2.7.2.3). Catalysed by phosphoglycerate kinase: VVMO6_00448.
4) 3-Phospho-D-glycerate <=> 2-Phospho-D-glycerate. 2-Phospho-D-glycerate <=> 3-Phospho-D-glycerate (R01518, EC 5.4.2.12). Catalysed by 2,3-bisphosphoglycerate-independent phosphoglycerate mutase: VVMO6_00230.
5) 2-Phospho-D-glycerate <=> Phosphoenolpyruvate. 2-Phospho-D-glycerate <=> Phosphoenolpyruvate + H2O (R00658, EC 4.2.1.11). Catalysed by enolase 1/2/3: VVMO6_00488.
6) Phosphoenolpyruvate => Pyruvate. ATP + Pyruvate <=> ADP + Phosphoenolpyruvate (R00200, EC 2.7.1.40). Catalysed by pyruvate kinase: VVMO6_01929, VVMO6_02638, VVMO6_03706.

Reaction sequence 4
1) Oxaloacetate + Propanoyl-CoA <=> 2-Methylcitrate. 2-Methylcitrate + CoA <=> Propanoyl-CoA + Oxaloacetate + H2O (R00931, EC 2.3.3.5). Catalysed by 2-methylcitrate synthase: VVMO6_01689.
2) 2-Methylcitrate => 2-Methyl-trans-aconitate. 2-Methylcitrate <=> 2-Methyl-trans-aconitate + H2O (R11263, EC 4.2.1.117). Catalysed by 2-methylcitrate dehydratase (2-methyl-trans-aconitate forming): VVMO6_01688.
3) 2-Methyl-trans-aconitate <=> (Z)-But-2-ene-1,2,3-tricarboxylate (R11264, EC 5.3.3.-). Catalysed by 2-methylaconitate isomerase: VVMO6_01687.
4) (Z)-But-2-ene-1,2,3-tricarboxylate <=> (2S,3R)-3-Hydroxybutane-1,2,3-tricarboxylate. (2S,3R)-3-Hydroxybutane-1,2,3-tricarboxylate <=> (Z)-But-2-ene-1,2,3-tricarboxylate + H2O (R04425, EC 4.2.1.99). Catalysed by aconitate hydratase 2 / 2-methylisocitrate dehydratase: VVMO6_00551.
5) (2S,3R)-3-Hydroxybutane-1,2,3-tricarboxylate <=> Succinate. (2S,3R)-3-Hydroxybutane-1,2,3-tricarboxylate <=> Pyruvate + Succinate (R00409, EC 4.1.3.30). Catalysed by isocitrate/methylisocitrate lyase: VVMO6_02452; methylisocitrate lyase: VVMO6_01690.
6) Succinate <=> Fumarate. Reaction R02164 (VVMO6_02197, VVMO6_02196, VVMO6_02199, VVMO6_02198, VVMO6_00219, VVMO6_00218, VVMO6_00217, VVMO6_00216), as in step 8 of reaction sequence 2.
7) Fumarate <=> (S)-Malate. Reaction R01082 (VVMO6_01140), as in step 9 of reaction sequence 2.
8) (S)-Malate <=> Oxaloacetate. Reaction R00342 (VVMO6_02669), as in step 10 of reaction sequence 2.

Reaction sequence 5
1) Acetyl-CoA + Oxaloacetate <=> Citrate. Reaction R00351 (VVMO6_02200, VVMO6_01689), as in step 1 of reaction sequence 2.
2) Citrate => cis-Aconitate. Reaction R01325 (VVMO6_00551), as in step 2 of reaction sequence 2.
3) cis-Aconitate => Isocitrate. Reaction R01900 (VVMO6_00551), as in step 2 of reaction sequence 2.
4) Isocitrate => Glyoxylate. Isocitrate <=> Succinate + Glyoxylate (R00479, EC 4.1.3.1). Catalysed by isocitrate/methylisocitrate lyase: VVMO6_02452.
5) Acetyl-CoA + Glyoxylate <=> (S)-Malate. (S)-Malate + CoA <=> Acetyl-CoA + H2O + Glyoxylate (R00472, EC 2.3.3.9). Catalysed by malate synthase: VVMO6_02453, VVMO6_03414.
6) (S)-Malate <=> Oxaloacetate. Reaction R00342 (VVMO6_02669), as in step 10 of reaction sequence 2.

Reaction sequence 6
1) beta-D-Glucose 6-phosphate => D-Glucono-1,5-lactone 6-phosphate. Reaction R02736 (VVMO6_01645), as in step 1 of reaction sequence 1.
2) D-Glucono-1,5-lactone 6-phosphate => 6-Phospho-D-gluconate. Reaction R02035 (VVMO6_01644, VVMO6_04049), as in step 2 of reaction sequence 1.
3) 6-Phospho-D-gluconate => 2-Dehydro-3-deoxy-6-phospho-D-gluconate. 6-Phospho-D-gluconate <=> 2-Dehydro-3-deoxy-6-phospho-D-gluconate + H2O (R02036, EC 4.2.1.12). Catalysed by phosphogluconate dehydratase: VVMO6_00076.
4) 2-Dehydro-3-deoxy-6-phospho-D-gluconate <=> D-Glyceraldehyde 3-phosphate + Pyruvate (R05605, EC 4.1.2.14). Catalysed by 2-dehydro-3-deoxyphosphogluconate aldolase / (4S)-4-hydroxy-2-oxoglutarate aldolase: VVMO6_00079, VVMO6_04299, VVMO6_04464.

Reaction sequence 7
1) Glycine + Lipoylprotein <=> [Protein]-S8-aminomethyldihydrolipoyllysine + CO2 (R03425, EC 1.4.4.2). Catalysed by glycine cleavage system P protein (glycine dehydrogenase): VVMO6_03685.
2) [Protein]-S8-aminomethyldihydrolipoyllysine + Tetrahydrofolate <=> Dihydrolipoylprotein + 5,10-Methylenetetrahydrofolate + Ammonia (R04125, EC 2.1.2.10). Catalysed by glycine cleavage system T protein (aminomethyltransferase): VVMO6_03690.
3) Dihydrolipoylprotein => Lipoylprotein. Dihydrolipoylprotein + NAD+ <=> Lipoylprotein + NADH + H+ (R03815, EC 1.8.1.4). Catalysed by dihydrolipoyl dehydrogenase: VVMO6_00534.
4) From the substrate of step 2: Glycine + Tetrahydrofolate => Ammonia + 5,10-Methylenetetrahydrofolate. Glycine + Tetrahydrofolate + NAD+ <=> 5,10-Methylenetetrahydrofolate + Ammonia + CO2 + NADH + H+ (R01221, EC 1.4.1.27). Catalysed by glycine cleavage system P protein (glycine dehydrogenase): VVMO6_03685; dihydrolipoyl dehydrogenase: VVMO6_00534; glycine cleavage system T protein (aminomethyltransferase): VVMO6_03690; glycine cleavage system H protein: VVMO6_03686.

Reaction sequence 8
1) 3-Phospho-D-glycerate => 3-Phosphonooxypyruvate. 3-Phospho-D-glycerate + NAD+ <=> 3-Phosphonooxypyruvate + NADH + H+ (R01513, EC 1.1.1.95). Catalysed by D-3-phosphoglycerate dehydrogenase / 2-oxoglutarate reductase: VVMO6_00454, VVMO6_04368.
2) 3-Phosphonooxypyruvate => O-Phospho-L-serine. O-Phospho-L-serine + 2-Oxoglutarate <=> 3-Phosphonooxypyruvate + L-Glutamate (R04173, EC 2.6.1.52). Catalysed by phosphoserine aminotransferase: VVMO6_01765.
3) O-Phospho-L-serine => L-Serine. O-Phospho-L-serine + H2O <=> L-Serine + Orthophosphate (R00582, EC 3.1.3.3). Catalysed by phosphoserine phosphatase: VVMO6_00627.

Reaction sequence 9
1) L-Serine => O-Acetyl-L-serine. L-Serine + Acetyl-CoA <=> O-Acetyl-L-serine + CoA (R00586, EC 2.3.1.30). Catalysed by serine O-acetyltransferase: VVMO6_00225.
2) O-Acetyl-L-serine + Hydrogen sulfide => L-Cysteine. O-Acetyl-L-serine + Hydrogen sulfide <=> L-Cysteine + Acetate (R00897, EC 2.5.1.47). Catalysed by cysteine synthase: VVMO6_02096, VVMO6_02247.

Reaction sequence 10
1) Acetyl-CoA <=> Acetyl phosphate. Acetyl-CoA + Orthophosphate <=> CoA + Acetyl phosphate (R00230, EC 2.3.1.8). Catalysed by phosphate acetyltransferase: VVMO6_01095.
2) Acetyl phosphate <=> Acetate. ATP + Acetate <=> ADP + Acetyl phosphate (R00315, EC 2.7.2.1). Catalysed by acetate kinase: VVMO6_01096, VVMO6_03645.

Reaction sequence 11 (genes listed for only part of it)
1) CO2 + D-Ribulose 1,5-bisphosphate => 3-Phospho-D-glycerate. Reaction R00024.
2) 3-Phospho-D-glycerate <=> 3-Phospho-D-glyceroyl phosphate. Reaction R01512 (VVMO6_00448), as in step 3 of reaction sequence 3.
3) 3-Phospho-D-glyceroyl phosphate <=> D-Glyceraldehyde 3-phosphate. Reaction R01061 (VVMO6_02081, VVMO6_04135), as in step 2 of reaction sequence 3.
4) D-Glyceraldehyde 3-phosphate <=> Glycerone phosphate. Reaction R01015 (VVMO6_00288), as in step 1 of reaction sequence 3.
5) D-Glyceraldehyde 3-phosphate + Glycerone phosphate <=> D-Fructose 1,6-bisphosphate. D-Fructose 1,6-bisphosphate <=> Glycerone phosphate + D-Glyceraldehyde 3-phosphate (R01068, EC 4.1.2.13). Catalysed by fructose-bisphosphate aldolase, class II: VVMO6_00449.
6) D-Fructose 1,6-bisphosphate => D-Fructose 6-phosphate. D-Fructose 1,6-bisphosphate + H2O <=> D-Fructose 6-phosphate + Orthophosphate (R00762, EC 3.1.3.11). Catalysed by fructose-1,6-bisphosphatase II: VVMO6_00293; fructose-1,6-bisphosphatase I: VVMO6_02702.
7) D-Fructose 6-phosphate + D-Glyceraldehyde 3-phosphate <=> D-Erythrose 4-phosphate + D-Xylulose 5-phosphate. Reaction R01067 (VVMO6_00445, VVMO6_04014), as in step 8 of reaction sequence 1.
8) D-Erythrose 4-phosphate + Glycerone phosphate => Sedoheptulose 1,7-bisphosphate. Sedoheptulose 1,7-bisphosphate <=> Glycerone phosphate + D-Erythrose 4-phosphate (R01829, EC 4.1.2.13). Catalysed by fructose-bisphosphate aldolase, class II: VVMO6_00449.
9) From the product of step 7: D-Erythrose 4-phosphate + D-Fructose 6-phosphate <=> Sedoheptulose 7-phosphate + D-Glyceraldehyde 3-phosphate. Reaction R08575 (VVMO6_04013), as in step 7 of reaction sequence 1.
10) From the product of step 8: Sedoheptulose 1,7-bisphosphate => Sedoheptulose 7-phosphate. Reaction R01845.
11) Sedoheptulose 7-phosphate + D-Glyceraldehyde 3-phosphate <=> D-Ribose 5-phosphate + D-Xylulose 5-phosphate. Reaction R01641 (VVMO6_00445, VVMO6_04014), as in step 6 of reaction sequence 1.
12) D-Ribose 5-phosphate <=> D-Ribulose 5-phosphate. Reaction R01056 (VVMO6_00456), as in step 5 of reaction sequence 1.
13) From the product of step 11: D-Xylulose 5-phosphate <=> D-Ribulose 5-phosphate. Reaction R01529 (VVMO6_00328), as in step 4 of reaction sequence 1.
14) D-Ribulose 5-phosphate => D-Ribulose 1,5-bisphosphate. ATP + D-Ribulose 5-phosphate <=> ADP + D-Ribulose 1,5-bisphosphate (R01523, EC 2.7.1.19). Catalysed by phosphoribulokinase: VVMO6_00263.

Reaction sequence 12 (genes listed for only part of it)
1) D-Ribulose 1,5-bisphosphate => 2-Phosphoglycolate + 3-Phospho-D-glycerate. Reaction R03140.
2) 2-Phosphoglycolate => Glycolate. Reaction R01334.
3) Glycolate + Oxygen => Glyoxylate + Hydrogen peroxide. Reaction R00475.
4) Hydrogen peroxide => Oxygen. 2 Hydrogen peroxide <=> Oxygen + 2 H2O (R00009, EC 1.11.1.6). Catalysed by catalase: VVMO6_03249.
5) From the product of step 3: Glyoxylate + L-Glutamate => 2-Oxoglutarate + Glycine. Glycine + 2-Oxoglutarate <=> Glyoxylate + L-Glutamate (R00372, EC 2.6.1.44). Catalysed by alanine-glyoxylate transaminase / serine-glyoxylate transaminase / serine-pyruvate transaminase: VVMO6_00355.
  Alternative to step 5: Glyoxylate => Glycine. L-Alanine + Glyoxylate <=> Pyruvate + Glycine (R00369, EC 2.6.1.44). Catalysed by alanine-glyoxylate transaminase / serine-glyoxylate transaminase / serine-pyruvate transaminase: VVMO6_00355.
6) Glycine => L-Serine. 5,10-Methylenetetrahydrofolate + Glycine + H2O <=> Tetrahydrofolate + L-Serine (R00945, EC 2.1.2.1). Catalysed by glycine hydroxymethyltransferase: VVMO6_02320, VVMO6_03687.
7) L-Serine + Glyoxylate <=> Hydroxypyruvate + Glycine (R00588, EC 2.6.1.45). Catalysed by alanine-glyoxylate transaminase / serine-glyoxylate transaminase / serine-pyruvate transaminase: VVMO6_00355.
8) Hydroxypyruvate => D-Glycerate. D-Glycerate + NAD+ <=> Hydroxypyruvate + NADH + H+ (R01388, EC 1.1.1.29). Catalysed by glycerate dehydrogenase: VVMO6_00389.
9) D-Glycerate => 3-Phospho-D-glycerate. Reaction R01514.
10) From the product of step 7: Glycine => Ammonia. Reaction R01221 (VVMO6_03685, VVMO6_00534, VVMO6_03690, VVMO6_03686), as in step 4 of reaction sequence 7.

Reaction sequence 13 (genes listed for only part of it)
1) Phosphoenolpyruvate => Oxaloacetate. Orthophosphate + Oxaloacetate <=> H2O + Phosphoenolpyruvate + CO2 (R00345, EC 4.1.1.31). Catalysed by phosphoenolpyruvate carboxylase: VVMO6_00310.
2) Oxaloacetate <=> L-Aspartate. Reaction R00355.
3) L-Aspartate <=> Oxaloacetate. Reaction R00355.
4) Oxaloacetate => Phosphoenolpyruvate. ATP + Oxaloacetate <=> ADP + Phosphoenolpyruvate + CO2 (R00341, EC 4.1.1.49). Catalysed by phosphoenolpyruvate carboxykinase (ATP): VVMO6_02875.

Further reactions
  Acetyl-CoA => Malonyl-CoA. ATP + Acetyl-CoA + HCO3- <=> ADP + Orthophosphate + Malonyl-CoA (R00742, EC 6.4.1.2). Catalysed by acetyl-CoA carboxylase, biotin carboxylase subunit: VVMO6_00184; acetyl-CoA carboxylase carboxyl transferase subunit alpha: VVMO6_00762; acetyl-CoA carboxylase carboxyl transferase subunit beta: VVMO6_00875, VVMO6_04537; acetyl-CoA carboxylase biotin carboxyl carrier protein: VVMO6_00185.
  3-Hydroxypropionyl-CoA => Propenoyl-CoA. 3-Hydroxypropionyl-CoA <=> Propenoyl-CoA + H2O (R03045, EC 4.2.1.17). Catalysed by 3-hydroxyacyl-CoA dehydrogenase / enoyl-CoA hydratase / 3-hydroxybutyryl-CoA epimerase: VVMO6_00859; 3-hydroxyacyl-CoA dehydrogenase / enoyl-CoA hydratase / 3-hydroxybutyryl-CoA epimerase / enoyl-CoA isomerase: VVMO6_02953.
  Crotonoyl-CoA <=> (S)-3-Hydroxybutanoyl-CoA. (S)-3-Hydroxybutanoyl-CoA <=> Crotonoyl-CoA + H2O (R03026, EC 4.2.1.17). Catalysed by 3-hydroxyacyl-CoA dehydrogenase / enoyl-CoA hydratase / 3-hydroxybutyryl-CoA epimerase: VVMO6_00859; 3-hydroxyacyl-CoA dehydrogenase / enoyl-CoA hydratase / 3-hydroxybutyryl-CoA epimerase / enoyl-CoA isomerase: VVMO6_02953.
  (S)-3-Hydroxybutanoyl-CoA <=> Acetoacetyl-CoA. (S)-3-Hydroxybutanoyl-CoA + NAD+ <=> Acetoacetyl-CoA + NADH + H+ (R01975, EC 1.1.1.35). Catalysed by 3-hydroxyacyl-CoA dehydrogenase / enoyl-CoA hydratase / 3-hydroxybutyryl-CoA epimerase: VVMO6_00859; 3-hydroxyacyl-CoA dehydrogenase / enoyl-CoA hydratase / 3-hydroxybutyryl-CoA epimerase / enoyl-CoA isomerase: VVMO6_02953.
  Acetoacetyl-CoA <=> Acetyl-CoA. 2 Acetyl-CoA <=> CoA + Acetoacetyl-CoA (R00238, EC 2.3.1.9). Catalysed by acetyl-CoA C-acetyltransferase: VVMO6_03959, VVMO6_04114.
  Pyruvate => Phosphoenolpyruvate. ATP + Pyruvate + H2O <=> AMP + Phosphoenolpyruvate + Orthophosphate (R00199, EC 2.7.9.2). Catalysed by pyruvate, water dikinase: VVMO6_03459.
  Acetoacetyl-CoA <=> (R)-3-Hydroxybutanoyl-CoA. (R)-3-Hydroxybutanoyl-CoA + NADP+ <=> Acetoacetyl-CoA + NADPH + H+ (R01977, EC 1.1.1.36). Catalysed by acetoacetyl-CoA reductase: VVMO6_04115.
  D-Fructose 6-phosphate => D-Fructose 1,6-bisphosphate. ATP + D-Fructose 6-phosphate <=> ADP + D-Fructose 1,6-bisphosphate (R00756, EC 2.7.1.11). Catalysed by 6-phosphofructokinase 1: VVMO6_00207.
  (S)-Malate <=> Pyruvate. (S)-Malate + NAD+ <=> Pyruvate + CO2 + NADH + H+ (R00214, EC 1.1.1.38). Catalysed by malate dehydrogenase (oxaloacetate-decarboxylating): VVMO6_01754.
  Acetate => Acetyl-CoA. ATP + Acetate + CoA <=> AMP + Diphosphate + Acetyl-CoA (R00235, EC 6.2.1.1). Catalysed by acetyl-CoA synthetase: VVMO6_00187.
  Formate + Tetrahydrofolate => 10-Formyltetrahydrofolate. Tetrahydrofolate + Formate + ATP <=> ADP + Orthophosphate + 10-Formyltetrahydrofolate (R00943, EC 6.3.4.3). Catalysed by formate--tetrahydrofolate ligase: VVMO6_03715.
  10-Formyltetrahydrofolate => 5,10-Methenyltetrahydrofolate. 5,10-Methenyltetrahydrofolate + H2O <=> 10-Formyltetrahydrofolate + H+ (R01655, EC 3.5.4.9). Catalysed by methylenetetrahydrofolate dehydrogenase (NADP+) / methenyltetrahydrofolate cyclohydrolase: VVMO6_00904.
  5,10-Methenyltetrahydrofolate => 5,10-Methylenetetrahydrofolate. 5,10-Methylenetetrahydrofolate + NADP+ <=> 5,10-Methenyltetrahydrofolate + NADPH (R01220, EC 1.5.1.5). Catalysed by methylenetetrahydrofolate dehydrogenase (NADP+) / methenyltetrahydrofolate cyclohydrolase: VVMO6_00904.
  5,10-Methylenetetrahydrofolate => 5-Methyltetrahydrofolate. 5-Methyltetrahydrofolate + NAD+ <=> 5,10-Methylenetetrahydrofolate + NADH + H+ (R07168, EC 1.5.1.54). Catalysed by methylenetetrahydrofolate reductase (NADH): VVMO6_00307.
  3-Oxopropanoate => Acetyl-CoA. 3-Oxopropanoate + CoA + NAD+ <=> Acetyl-CoA + CO2 + NADH + H+ (R00705, EC 1.2.1.18, 1.2.1.27). Catalysed by malonate-semialdehyde dehydrogenase (acetylating) / methylmalonate-semialdehyde dehydrogenase: VVMO6_03958.
  3-Oxopropanoate => Acetyl-CoA. 3-Oxopropanoate + CoA + NADP+ <=> Acetyl-CoA + CO2 + NADPH + H+ (R00706, EC 1.2.1.18). Catalysed by malonate-semialdehyde dehydrogenase (acetylating) / methylmalonate-semialdehyde dehydrogenase: VVMO6_03958.
  2-Dehydro-3-deoxy-D-gluconate => 2-Dehydro-3-deoxy-6-phospho-D-gluconate. ATP + 2-Dehydro-3-deoxy-D-gluconate <=> ADP + 2-Dehydro-3-deoxy-6-phospho-D-gluconate (R01541, EC 2.7.1.45). Catalysed by 2-dehydro-3-deoxygluconokinase: VVMO6_04300, VVMO6_04463.
  (S)-Malate <=> Pyruvate + CO2. (S)-Malate + NADP+ <=> Pyruvate + CO2 + NADPH + H+ (R00216, EC 1.1.1.40). Catalysed by malate dehydrogenase (oxaloacetate-decarboxylating)(NADP+): VVMO6_00303.
  D-Ribose 5-phosphate <=> 5-Phospho-alpha-D-ribose 1-diphosphate. ATP + D-Ribose 5-phosphate <=> AMP + 5-Phospho-alpha-D-ribose 1-diphosphate (R01049, EC 2.7.6.1). Catalysed by ribose-phosphate pyrophosphokinase: VVMO6_02297.
  Pyruvate => Acetyl-CoA. Pyruvate + CoA + NAD+ <=> Acetyl-CoA + CO2 + NADH + H+ (R00209, EC 1.2.1.104). Catalysed by pyruvate dehydrogenase E1 component: VVMO6_00532; dihydrolipoyl dehydrogenase: VVMO6_00534; pyruvate dehydrogenase E2 component (dihydrolipoyllysine-residue acetyltransferase): VVMO6_00533.
  Crotonoyl-CoA => Butanoyl-CoA. Butanoyl-CoA + NAD+ <=> Crotonoyl-CoA + NADH + H+ (R01171, EC 1.3.1.44). Catalysed by enoyl-[acyl-carrier protein] reductase / trans-2-enoyl-CoA reductase (NAD+): VVMO6_01780, VVMO6_03758.
  2-Oxoglutarate => Succinyl-CoA. 2-Oxoglutarate + CoA + NAD+ <=> Succinyl-CoA + CO2 + NADH + H+ (R08549, EC 1.2.1.105). Catalysed by 2-oxoglutarate dehydrogenase E1 component: VVMO6_02195; dihydrolipoyl dehydrogenase: VVMO6_00534; 2-oxoglutarate dehydrogenase E2 component (dihydrolipoamide succinyltransferase): VVMO6_02194.
  alpha-D-Glucose 6-phosphate <=> beta-D-Fructose 6-phosphate (R02740, EC 5.3.1.9). Catalysed by glucose-6-phosphate isomerase: VVMO6_00338.
  L-Serine => Ammonia + Pyruvate. L-Serine <=> Pyruvate + Ammonia (R00220, EC 4.3.1.17, 4.3.1.19). Catalysed by L-serine dehydratase: VVMO6_01133, VVMO6_03443; threonine dehydratase: VVMO6_00019.
  Formate => CO2. Formate + NAD+ <=> H+ + CO2 + NADH (R00519, EC 1.17.1.9). Catalysed by formate dehydrogenase major subunit: VVMO6_01495, VVMO6_03161; formate dehydrogenase iron-sulfur subunit: VVMO6_01496; formate dehydrogenase subunit gamma: VVMO6_01497.
  D-Gluconic acid => 6-Phospho-D-gluconate. ATP + D-Gluconic acid <=> ADP + 6-Phospho-D-gluconate (R01737, EC 2.7.1.12). Catalysed by gluconokinase: VVMO6_00077.
  Formaldehyde => Formate. S-Formylglutathione + H2O <=> Formate + Glutathione (R00527, EC 3.1.2.12). Catalysed by S-formylglutathione hydrolase: VVMO6_02379.
  Formaldehyde => Formate. S-(Hydroxymethyl)glutathione + NAD+ <=> S-Formylglutathione + NADH + H+ (R06983, EC 1.1.1.284). Catalysed by S-(hydroxymethyl)glutathione dehydrogenase / alcohol dehydrogenase: VVMO6_02378.

This pathway is Carbon metabolism - Vibrio vulnificus MO6-24/O.
KEGG pathway vvm01200
Class: Pathway map

Carbon metabolism is the most basic aspect of life. This map presents an overall view of central carbon metabolism, where the number of carbons is shown for each compound denoted by a circle, excluding a cofactor (CoA, CoM, THF, or THMPT) that is replaced by an asterisk. The map contains carbon utilization pathways of glycolysis (map00010), pentose phosphate pathway (map00030), and citrate cycle (map00020), and six known carbon fixation pathways (map00710 and map00720) as well as some pathways of methane metabolism (map00680). The six carbon fixation pathways are: (1) reductive pentose phosphate cycle (Calvin cycle) in plants and cyanobacteria that perform oxygenic photosynthesis, (2) reductive citrate cycle in photosynthetic green sulfur bacteria and some chemolithoautotrophs, (3) 3-hydroxypropionate bi-cycle in photosynthetic green nonsulfur bacteria, two variants of 4-hydroxybutyrate pathways in Crenarchaeota called (4) hydroxypropionate-hydroxybutyrate cycle and (5) dicarboxylate-hydroxybutyrate cycle, and (6) reductive acetyl-CoA pathway in methanogenic bacteria.

Modules complete in this genome
  Serine biosynthesis, glycerate-3P => serine (M00020)
  Cysteine biosynthesis, serine => cysteine (M00021)
  Citrate cycle, first carbon oxidation, oxaloacetate => 2-oxoglutarate (M00010)
  Citrate cycle, second carbon oxidation, 2-oxoglutarate => oxaloacetate (M00011)
  Glyoxylate cycle (M00012)
  Glycolysis, core module involving three-carbon compounds (M00002)
  Pentose phosphate pathway (Pentose phosphate cycle) (M00004)
  PRPP biosynthesis, ribose-5P => PRPP (M00005)
  Pentose phosphate pathway, oxidative phase, glucose-6P => ribulose-5P (M00006)
  Pentose phosphate pathway, non-oxidative phase, fructose-6P => ribose-5P (M00007)
  Entner-Doudoroff pathway, glucose-6P => glyceraldehyde-3P + pyruvate (M00008)
  Citrate cycle (TCA cycle, Krebs cycle) (M00009)
  Glycine cleavage system (M00621)
  Phosphate acetyltransferase-acetate kinase pathway, acetyl-CoA => acetate (M00579)
  CAM (Crassulacean acid metabolism), dark (M00168)
  Pyruvate oxidation, pyruvate => acetyl-CoA (M00307)
  Methylcitrate cycle (M00982)
